Two-component system - Borreliella burgdorferi JD1
KEGG pathway bbj02020
Organism: Borreliella burgdorferi JD1 (Prokaryotes > Bacteria > Spirochaetota > Borreliella)
Genes are placed on KEGG's reference pathway by orthology. The organism may not use every step.
Only part of this genome's gene assignments is listed here.
Class: Environmental Information Processing > Signal transduction

Interactions and regulation (reference wiring, genes placed by orthology):
  Key: -> activation, -| inhibition, => induced expression, =| repressed expression, --- binding, -+- dissociation, ..> indirect effect, -/- lost interaction, ... state change.
  the complex of BbuJD1_0567 [cheA] + BbuJD1_0680 [mcp]/BbuJD1_0681 [mcp] -> BbuJD1_0415 [cheB] (phosphorylation)
  BbuJD1_0415 [cheB] -| BbuJD1_0680 [mcp]/BbuJD1_0681 [mcp] (demethylation)
  BbuJD1_0419 [rrp1] is linked to 3',5'-Cyclic diGMP (relation type not given)

Genes:
  dnaA (BbuJD1_0437): chromosomal replication initiator protein [K02313]
  rpoN (BbuJD1_0450): RNA polymerase sigma-54 factor [K03092]
  BbuJD1_0680: methyl-accepting chemotaxis protein [K03406]
  BbuJD1_0681: methyl-accepting chemotaxis protein [K03406]
  BbuJD1_0567: chemotaxis histidine kinase [K03407; EC 2.7.13.3]
  BbuJD1_0415: probable protein-glutamate methylesterase [K03412; EC 3.1.1.61, 3.5.1.44]
  csrA (BbuJD1_0184): carbon storage regulator [K03563]
  BbuJD1_0582: carboxypeptidase, putative [K07260; EC 3.4.17.14]
  BbuJD1_0419: two-component system, glycerol uptake and utilization response regulator [K18444]
